Ubiquinone and other terpenoid-quinone biosynthesis - Citrobacter sp. CRE-46
KEGG pathway cie00130
Organism: Citrobacter sp. CRE-46 (Prokaryotes > Bacteria > Enterobacteria > Citrobacter)
Genes are placed on KEGG's reference pathway by orthology. The organism may not use every step.
Only part of this genome's gene assignments is listed here.
Class: Metabolism > Metabolism of cofactors and vitamins

[Menaquinone biosynthesis, chorismate (+ polyprenyl-PP) => menaquinol (module M00116, complete in this genome)]
(1) Chorismate <=> Isochorismate (R01717, EC 5.4.4.2). Catalysed by isochorismate synthase: AN232_23360; menaquinone-specific isochorismate synthase: AN232_12465.
(2) Isochorismate => 2-Succinyl-5-enolpyruvyl-6-hydroxy-3-cyclohexene-1-carboxylate. Isochorismate + 2-Oxoglutarate <=> 2-Succinyl-5-enolpyruvyl-6-hydroxy-3-cyclohexene-1-carboxylate + CO2 (R08165, EC 2.2.1.9). Catalysed by 2-succinyl-5-enolpyruvyl-6-hydroxy-3-cyclohexene-1-carboxylate synthase: AN232_12470.
(3) 2-Succinyl-5-enolpyruvyl-6-hydroxy-3-cyclohexene-1-carboxylate => (1R,6R)-6-Hydroxy-2-succinylcyclohexa-2,4-diene-1-carboxylate. 2-Succinyl-5-enolpyruvyl-6-hydroxy-3-cyclohexene-1-carboxylate <=> (1R,6R)-6-Hydroxy-2-succinylcyclohexa-2,4-diene-1-carboxylate + Pyruvate (R08166, EC 4.2.99.20). Catalysed by 2-succinyl-6-hydroxy-2,4-cyclohexadiene-1-carboxylate synthase: AN232_12475.
(4) (1R,6R)-6-Hydroxy-2-succinylcyclohexa-2,4-diene-1-carboxylate => 2-Succinylbenzoate. 2-Succinylbenzoate + H2O <=> (1R,6R)-6-Hydroxy-2-succinylcyclohexa-2,4-diene-1-carboxylate (R04031, EC 4.2.1.113). Catalysed by o-succinylbenzoate synthase: AN232_12485.
(5) 2-Succinylbenzoate => 2-Succinylbenzoyl-CoA. ATP + 2-Succinylbenzoate + CoA <=> AMP + Diphosphate + 2-Succinylbenzoyl-CoA (R04030, EC 6.2.1.26). Catalysed by o-succinylbenzoate---CoA ligase: AN232_12490.
(6) 2-Succinylbenzoyl-CoA <=> 1,4-Dihydroxy-2-naphthoyl-CoA. 2-Succinylbenzoyl-CoA <=> 1,4-Dihydroxy-2-naphthoyl-CoA + H2O (R07263, EC 4.1.3.36). Catalysed by naphthoate synthase: AN232_12480.
(7) 1,4-Dihydroxy-2-naphthoyl-CoA => 1,4-Dihydroxy-2-naphthoate. 1,4-Dihydroxy-2-naphthoyl-CoA + H2O <=> 1,4-Dihydroxy-2-naphthoate + CoA (R07262, EC 3.1.2.28). Catalysed by 1,4-dihydroxy-2-naphthoyl-CoA hydrolase: AN232_19045.
(8) 1,4-Dihydroxy-2-naphthoate + all-trans-Polyprenyl diphosphate => Demethylmenaquinol. all-trans-Polyprenyl diphosphate + 1,4-Dihydroxy-2-naphthoate <=> Demethylmenaquinol + Diphosphate + CO2 (R10757, EC 2.5.1.74). Catalysed by 1,4-dihydroxy-2-naphthoate polyprenyltransferase: AN232_03305.
(9) Demethylmenaquinol => Menaquinol. Demethylmenaquinol + S-Adenosyl-L-methionine <=> Menaquinol + S-Adenosyl-L-homocysteine (R09736, EC 2.1.1.163). Catalysed by demethylmenaquinone methyltransferase / 2-methoxy-6-polyprenyl-1,4-benzoquinol methylase: AN232_03865.

[Ubiquinone biosynthesis, prokaryotes, chorismate (+ polyprenyl-PP) => ubiquinol (module M00117, complete in this genome)]
(1) Chorismate <=> 4-Hydroxybenzoate. 4-Hydroxybenzoate + Pyruvate <=> Chorismate (R01302, EC 4.1.3.40). Catalysed by chorismate lyase: AN232_02650.
(2) 4-Hydroxybenzoate + all-trans-Polyprenyl diphosphate => 4-Hydroxy-3-polyprenylbenzoate. all-trans-Polyprenyl diphosphate + 4-Hydroxybenzoate <=> 4-Hydroxy-3-polyprenylbenzoate + Diphosphate (R05000, EC 2.5.1.39). Catalysed by 4-hydroxybenzoate polyprenyltransferase: ubiA (AN232_02645).
(3) 4-Hydroxy-3-polyprenylbenzoate => 2-Polyprenylphenol. 2-Polyprenylphenol + CO2 <=> 4-Hydroxy-3-polyprenylbenzoate (R04985, EC 4.1.1.98). Catalysed by 4-hydroxy-3-polyprenylbenzoate decarboxylase: AN232_03825; flavin prenyltransferase: AN232_08920, AN232_09640, AN232_12260.
(4) 2-Polyprenylphenol => 2-Polyprenyl-6-hydroxyphenol. 2-Polyprenylphenol + NADPH + H+ + Oxygen <=> 2-Polyprenyl-6-hydroxyphenol + NADP+ + H2O (R08768, EC 1.14.13.240). Catalysed by 2-polyprenylphenol 6-hydroxylase: AN232_08815.
(5) 2-Polyprenyl-6-hydroxyphenol => 2-Polyprenyl-6-methoxyphenol. 2-Polyprenyl-6-hydroxyphenol + S-Adenosyl-L-methionine <=> 2-Polyprenyl-6-methoxyphenol + S-Adenosyl-L-homocysteine (R08769, EC 2.1.1.222). Catalysed by 2-polyprenyl-6-hydroxyphenyl methylase / 3-demethylubiquinone-9 3-methyltransferase: AN232_12605.
(6) 2-Polyprenyl-6-methoxyphenol => 2-Methoxy-6-all-trans-polyprenyl-1,4-benzoquinol. Reaction R12658.
(7) 2-Methoxy-6-all-trans-polyprenyl-1,4-benzoquinol => 5-Methoxy-2-methyl-3-(all-trans-polyprenyl)benzene-1,4-diol. S-Adenosyl-L-methionine + 2-Methoxy-6-all-trans-polyprenyl-1,4-benzoquinol <=> S-Adenosyl-L-homocysteine + 5-Methoxy-2-methyl-3-(all-trans-polyprenyl)benzene-1,4-diol (R09737, EC 2.1.1.201). Catalysed by demethylmenaquinone methyltransferase / 2-methoxy-6-polyprenyl-1,4-benzoquinol methylase: AN232_03865.
(8) 5-Methoxy-2-methyl-3-(all-trans-polyprenyl)benzene-1,4-diol => 3-Demethylubiquinol. 5-Methoxy-2-methyl-3-(all-trans-polyprenyl)benzene-1,4-diol + Reduced acceptor + Oxygen <=> 3-Demethylubiquinol + Acceptor + H2O (R12067, EC 1.14.99.60). Catalysed by 3-demethoxyubiquinol 3-hydroxylase: AN232_23050.
(9) 3-Demethylubiquinol => Ubiquinol. S-Adenosyl-L-methionine + 3-Demethylubiquinol <=> S-Adenosyl-L-homocysteine + Ubiquinol (R12657, EC 2.1.1.64). Catalysed by 2-polyprenyl-6-hydroxyphenyl methylase / 3-demethylubiquinone-9 3-methyltransferase: AN232_12605.

[Further reactions]
* Phylloquinone => Phylloquinol. Phylloquinone + NADH + H+ <=> Phylloquinol + NAD+ (R03816, EC 1.6.5.2). Catalysed by NAD(P)H dehydrogenase (quinone): AN232_20650; NAD(P)H dehydrogenase (quinone): AN232_01475.
* Links 2-Polyprenyl-3-methyl-6-methoxy-1,4-benzoquinone and 2-Polyprenyl-3-methyl-5-hydroxy-6-methoxy-1,4-benzoquinone. 2-Polyprenyl-3-methyl-6-methoxy-1,4-benzoquinone + Reduced acceptor + Oxygen <=> 2-Polyprenyl-3-methyl-5-hydroxy-6-methoxy-1,4-benzoquinone + Acceptor + H2O (R08775, EC 1.14.13.-). Catalysed by 3-demethoxyubiquinol 3-hydroxylase: AN232_23050.
* Menaquinone => Menaquinol. Menaquinone + H+ + NADH <=> Menaquinol + NAD+ (R02964, EC 1.6.5.2). Catalysed by NAD(P)H dehydrogenase (quinone): AN232_20650; NAD(P)H dehydrogenase (quinone): AN232_01475.
* 2-Polyprenyl-6-methoxy-1,4-benzoquinone + S-Adenosyl-L-methionine <=> 2-Polyprenyl-3-methyl-6-methoxy-1,4-benzoquinone + S-Adenosyl-L-homocysteine (R08774). Catalysed by demethylmenaquinone methyltransferase / 2-methoxy-6-polyprenyl-1,4-benzoquinol methylase: AN232_03865.

[Modules complete in this genome]
* Menaquinone biosynthesis, chorismate (+ polyprenyl-PP) => menaquinol (M00116)
* Ubiquinone biosynthesis, prokaryotes, chorismate (+ polyprenyl-PP) => ubiquinol (M00117)
